# Metabolic pathways - Pedobacter riviphilus (part 4 of 7)
KEGG pathway prk01100
Organism: Pedobacter riviphilus (Prokaryotes > Bacteria > Bacteroidota > Pedobacter)
The steps and any description are KEGG's general ones. This genome's genes are matched to them by orthology.

## Fatty acid biosynthesis, initiation (module M00082, partly present)
(2) Malonyl-CoA <=> Malonyl-[acyl-carrier protein]. Malonyl-CoA + Acyl-carrier protein <=> CoA + Malonyl-[acyl-carrier protein] (R01626, EC 2.3.1.39). Catalysed by [acyl-carrier-protein] S-malonyltransferase: fabD (H9N25_20880).
(3) From the substrate of step 1: Acetyl-CoA <=> Acetyl-[acyl-carrier protein]. Reaction R01624. No gene is listed for this step.
(4) Acetyl-[acyl-carrier protein] + Malonyl-[acyl-carrier protein] <=> Acetoacetyl-[acp]. Reaction R04355 (fabF), as in step 1 of module M00083.
Alternative to steps 3-4: Acetyl-CoA + Malonyl-[acyl-carrier protein] <=> Acetoacetyl-[acp]. Acetyl-CoA + Malonyl-[acyl-carrier protein] <=> Acetoacetyl-[acp] + CoA + CO2 (R10707, EC 2.3.1.180). Catalysed by 3-oxoacyl-[acyl-carrier-protein] synthase III: H9N25_17720, H9N25_17770, H9N25_20080.

## Menaquinone biosynthesis, futalosine pathway (module M00930, partly present)
(1) Chorismate <=> 3-[(1-Carboxyvinyl)oxy]benzoate. Chorismate <=> 3-[(1-Carboxyvinyl)oxy]benzoate + H2O (R10666, EC 4.2.1.151). Catalysed by chorismate dehydratase: H9N25_08040.
(2) 3-[(1-Carboxyvinyl)oxy]benzoate <=> 6-Amino-6-deoxyfutalosine. Reaction R10667. No gene is listed for this step.
(3) 6-Amino-6-deoxyfutalosine <=> Futalosine. Reaction R10695. No gene is listed for this step.
(4) Futalosine <=> Dehypoxanthine futalosine. Futalosine + H2O <=> Dehypoxanthine futalosine + Hypoxanthine (R08587, EC 3.2.2.26). Catalysed by futalosine hydrolase: mqnB (H9N25_20865).
(5) Dehypoxanthine futalosine <=> Cyclic dehypoxanthine futalosine. Dehypoxanthine futalosine + S-Adenosyl-L-methionine <=> Cyclic dehypoxanthine futalosine + 5'-Deoxyadenosine + L-Methionine (R08588, EC 1.21.98.1). Catalysed by cyclic dehypoxanthinyl futalosine synthase: H9N25_11245.
(6) Cyclic dehypoxanthine futalosine <=> 1,4-Dihydroxy-6-naphthoate. Cyclic dehypoxanthine futalosine <=> 1,4-Dihydroxy-6-naphthoate + Glycerone (R08589, EC 4.1.99.29). Catalysed by 5,8-dihydroxy-2-naphthoate synthase: H9N25_20860.

## UDP-MurNAc biosynthesis, Fru-6P => UDP-MurNAc (module M00995, partly present)
(1) D-Fructose 6-phosphate <=> D-Glucosamine 6-phosphate. L-Glutamine + D-Fructose 6-phosphate <=> L-Glutamate + D-Glucosamine 6-phosphate (R00768, EC 2.6.1.16). Catalysed by glutamine---fructose-6-phosphate transaminase (isomerizing): glmS (H9N25_18510).
(2) D-Glucosamine 6-phosphate <=> alpha-D-Glucosamine 1-phosphate. Reaction R02060. No gene is listed for this step.
(3) alpha-D-Glucosamine 1-phosphate <=> N-Acetyl-alpha-D-glucosamine 1-phosphate. Reaction R05332. No gene is listed for this step.
(4) N-Acetyl-alpha-D-glucosamine 1-phosphate <=> UDP-N-acetyl-alpha-D-glucosamine. Reaction R00416. No gene is listed for this step.
(5) UDP-N-acetyl-alpha-D-glucosamine <=> UDP-N-acetyl-3-(1-carboxyvinyl)-D-glucosamine. Phosphoenolpyruvate + UDP-N-acetyl-alpha-D-glucosamine <=> UDP-N-acetyl-3-(1-carboxyvinyl)-D-glucosamine + Orthophosphate (R00660, EC 2.5.1.7). Catalysed by UDP-N-acetylglucosamine 1-carboxyvinyltransferase: murA (H9N25_04680).
(6) UDP-N-acetyl-3-(1-carboxyvinyl)-D-glucosamine <=> UDP-N-acetylmuramate. UDP-N-acetylmuramate + NAD+ <=> UDP-N-acetyl-3-(1-carboxyvinyl)-D-glucosamine + NADH + H+ (R03191, EC 1.3.1.98). Catalysed by UDP-N-acetylmuramate dehydrogenase: murB (H9N25_23105). Alternatively: UDP-N-acetylmuramate + NADP+ <=> UDP-N-acetyl-3-(1-carboxyvinyl)-D-glucosamine + NADPH + H+ (R03192, EC 1.3.1.98). Catalysed by UDP-N-acetylmuramate dehydrogenase: murB.

## Phenylalanine biosynthesis, chorismate => phenylpyruvate => phenylalanine (module M00024, partly present)
(1) Chorismate <=> Prephenate (R01715, EC 5.4.99.5). Catalysed by chorismate mutase: H9N25_12005.
(2) Prephenate <=> Phenylpyruvate. Prephenate <=> Phenylpyruvate + H2O + CO2 (R01373, EC 4.2.1.51). Catalysed by prephenate dehydratase: H9N25_12000.
(3) Phenylpyruvate <=> L-Phenylalanine. L-Phenylalanine + 2-Oxoglutarate <=> Phenylpyruvate + L-Glutamate (R00694, EC 2.6.1.1, 2.6.1.9). Catalysed by aspartate aminotransferase: H9N25_07390, H9N25_12045; histidinol-phosphate aminotransferase: hisC.

## Coenzyme M biosynthesis (module M00358, partly present)
(1) Phosphoenolpyruvate <=> (2R)-O-Phospho-3-sulfolactate. (2R)-O-Phospho-3-sulfolactate <=> Sulfite + Phosphoenolpyruvate (R07476, EC 4.4.1.19). Catalysed by phosphosulfolactate synthase: H9N25_19065.
(2) (2R)-O-Phospho-3-sulfolactate <=> (2R)-3-Sulfolactate. (2R)-O-Phospho-3-sulfolactate + H2O <=> (2R)-3-Sulfolactate + Orthophosphate (R05789, EC 3.1.3.71). Catalysed by 2-phosphosulfolactate phosphatase: H9N25_22865.
(3) (2R)-3-Sulfolactate <=> 3-Sulfopyruvate. (2R)-3-Sulfolactate + NAD+ <=> 3-Sulfopyruvate + NADH + H+ (R07136, EC 1.1.1.37). Catalysed by malate dehydrogenase: mdh.
(4) 3-Sulfopyruvate <=> Sulfoacetaldehyde. Reaction R05774. No gene is listed for this step.
(5) Sulfoacetaldehyde <=> Coenzyme M. Reaction R09153. No gene is listed for this step.

## Glucuronate degradation, glucuronate => pyruvate + glyceraldehyde-3P (module M00061, partly present)
(1) D-Glucuronate <=> D-Fructuronate (R01482, EC 5.3.1.12). Catalysed by glucuronate isomerase: uxaC.
(2) D-Fructuronate <=> D-Mannonate. Reaction R02454. No gene is listed for this step.
(3) D-Mannonate <=> 2-Dehydro-3-deoxy-D-gluconate. D-Mannonate <=> 2-Dehydro-3-deoxy-D-gluconate + H2O (R05606, EC 4.2.1.8). Catalysed by mannonate dehydratase: uxuA (H9N25_07220).
(4) 2-Dehydro-3-deoxy-D-gluconate <=> 2-Dehydro-3-deoxy-6-phospho-D-gluconate. Reaction R01541 (H9N25_19175), as in step 4 of module M00631.
(5) 2-Dehydro-3-deoxy-6-phospho-D-gluconate <=> Pyruvate + D-Glyceraldehyde 3-phosphate. Reaction R05605. No gene is listed for this step.

## C1-unit interconversion, prokaryotes (module M00140, partly present)
(1) Tetrahydrofolate <=> 5,10-Methylenetetrahydrofolate. 5,10-Methylenetetrahydrofolate + Glycine + H2O <=> Tetrahydrofolate + L-Serine (R00945, EC 2.1.2.1). Catalysed by glycine hydroxymethyltransferase: H9N25_18515.
(2) 5,10-Methylenetetrahydrofolate <=> 5,10-Methenyltetrahydrofolate. 5,10-Methylenetetrahydrofolate + NADP+ <=> 5,10-Methenyltetrahydrofolate + NADPH (R01220, EC 1.5.1.5). Catalysed by methylenetetrahydrofolate dehydrogenase (NADP+) / methenyltetrahydrofolate cyclohydrolase: H9N25_09790.
(3) 5,10-Methenyltetrahydrofolate <=> 10-Formyltetrahydrofolate. 5,10-Methenyltetrahydrofolate + H2O <=> 10-Formyltetrahydrofolate + H+ (R01655, EC 3.5.4.9). Catalysed by methylenetetrahydrofolate dehydrogenase (NADP+) / methenyltetrahydrofolate cyclohydrolase: H9N25_09790.
(4) 10-Formyltetrahydrofolate <=> Tetrahydrofolate. Reaction R00943. No gene is listed for this step.

## NAD biosynthesis, aspartate => quinolinate => NAD (module M00115, partly present)
(1) L-Aspartate <=> Iminoaspartate. L-Aspartate + Oxygen <=> Iminoaspartate + Hydrogen peroxide (R00481, EC 1.4.3.16). Catalysed by L-aspartate oxidase: nadB (H9N25_20215).
(2) Iminoaspartate <=> Quinolinate. Quinolinate + 2 H2O + Orthophosphate <=> Iminoaspartate + Glycerone phosphate (R04292, EC 2.5.1.72). Catalysed by quinolinate synthase: nadA (H9N25_20210).
(3) Quinolinate <=> Nicotinate D-ribonucleotide. Reaction R03348. No gene is listed for this step.
(4) Nicotinate D-ribonucleotide <=> Deamino-NAD+. Reaction R03005. No gene is listed for this step.
(5) Deamino-NAD+ <=> NAD+. ATP + Deamino-NAD+ + L-Glutamine + H2O <=> AMP + Diphosphate + NAD+ + L-Glutamate (R00257, EC 6.3.5.1). Catalysed by NAD+ synthase (glutamine-hydrolysing): H9N25_22895.

## Coenzyme A biosynthesis, pantothenate => CoA (module M00120, partly present)
(1) Pantothenate <=> D-4'-Phosphopantothenate. ATP + Pantothenate <=> ADP + D-4'-Phosphopantothenate (R03018, EC 2.7.1.33). Catalysed by type III pantothenate kinase: H9N25_18675.
(2) D-4'-Phosphopantothenate <=> (R)-4'-Phosphopantothenoyl-L-cysteine. Reaction R04230 or R04231. No gene is listed for this step.
(3) (R)-4'-Phosphopantothenoyl-L-cysteine <=> Pantetheine 4'-phosphate. Reaction R03269. No gene is listed for this step.
(4) Pantetheine 4'-phosphate <=> Dephospho-CoA. ATP + Pantetheine 4'-phosphate <=> Diphosphate + Dephospho-CoA (R03035, EC 2.7.7.3). Catalysed by pantetheine-phosphate adenylyltransferase: coaD (H9N25_12235).
(5) Dephospho-CoA <=> CoA. ATP + Dephospho-CoA <=> ADP + CoA (R00130, EC 2.7.1.24). Catalysed by dephospho-CoA kinase: H9N25_12715.

## C4-dicarboxylic acid cycle, phosphoenolpyruvate carboxykinase type (module M00170, partly present)
(1) Phosphoenolpyruvate <=> Oxaloacetate. Orthophosphate + Oxaloacetate <=> H2O + Phosphoenolpyruvate + CO2 (R00345, EC 4.1.1.31). Catalysed by phosphoenolpyruvate carboxylase: H9N25_20330.
(2) Oxaloacetate <=> L-Aspartate. L-Aspartate + 2-Oxoglutarate <=> Oxaloacetate + L-Glutamate (R00355, EC 2.6.1.1). Catalysed by aspartate aminotransferase: H9N25_07390, H9N25_12045.
(3) L-Aspartate <=> Oxaloacetate. Reaction R00355 (H9N25_07390, H9N25_12045), as in step 2 of module M00170.
(4) Oxaloacetate <=> Phosphoenolpyruvate. ATP + Oxaloacetate <=> ADP + Phosphoenolpyruvate + CO2 (R00341, EC 4.1.1.49). Catalysed by phosphoenolpyruvate carboxykinase (ATP): pckA (H9N25_00475), pckA (H9N25_22415).

## Propanoyl-CoA metabolism, propanoyl-CoA => succinyl-CoA (module M00741, partly present)
(1) Propanoyl-CoA <=> (S)-Methylmalonyl-CoA. ATP + Propanoyl-CoA + HCO3- <=> ADP + Orthophosphate + (S)-Methylmalonyl-CoA (R01859, EC 6.4.1.3). Catalysed by propionyl-CoA carboxylase beta subunit: H9N25_16180.
(2) (S)-Methylmalonyl-CoA <=> (R)-Methylmalonyl-CoA. (R)-Methylmalonyl-CoA <=> (S)-Methylmalonyl-CoA (R02765, EC 5.1.99.1). Catalysed by methylmalonyl-CoA/ethylmalonyl-CoA epimerase: mce (H9N25_11345).
(3) (R)-Methylmalonyl-CoA <=> Succinyl-CoA (R00833, EC 5.4.99.2). Catalysed by methylmalonyl-CoA mutase, N-terminal domain: H9N25_24230; methylmalonyl-CoA mutase, C-terminal domain: H9N25_19300.

## Assimilatory sulfate reduction, sulfate => H2S (module M00176, partly present)
(1) Sulfate <=> Adenylyl sulfate. ATP + Sulfate <=> Diphosphate + Adenylyl sulfate (R00529, EC 2.7.7.4). Catalysed by sulfate adenylyltransferase subunit 1: H9N25_04415; sulfate adenylyltransferase subunit 2: cysD (H9N25_04410).
(2) Adenylyl sulfate <=> 3'-Phosphoadenylyl sulfate. Reaction R00509. No gene is listed for this step.
(3) 3'-Phosphoadenylyl sulfate <=> Sulfite. Thioredoxin + 3'-Phosphoadenylyl sulfate <=> Thioredoxin disulfide + Sulfite + Adenosine 3',5'-bisphosphate (R02021, EC 1.8.4.8). Catalysed by phosphoadenosine phosphosulfate reductase: H9N25_04405.
(4) Sulfite <=> Hydrogen sulfide. Hydrogen sulfide + 6 Oxidized ferredoxin + 3 H2O <=> Sulfite + 6 Reduced ferredoxin + 6 H+ (R00859, EC 1.8.7.1). Catalysed by sulfite reductase (ferredoxin): H9N25_04390.

## Isoleucine biosynthesis, pyruvate => 2-oxobutanoate (module M00535, partly present)
(1) Pyruvate <=> (R)-2-Methylmalate. Reaction R07399. No gene is listed for this step.
(2) (R)-2-Methylmalate <=> 2-Methylmaleate. (R)-2-Methylmalate <=> 2-Methylmaleate + H2O (R03896, EC 4.2.1.35). Catalysed by 3-isopropylmalate/(R)-2-methylmalate dehydratase large subunit: leuC; 3-isopropylmalate/(R)-2-methylmalate dehydratase small subunit: leuD.
(3) 2-Methylmaleate <=> D-erythro-3-Methylmalate. 2-Methylmaleate + H2O <=> D-erythro-3-Methylmalate (R03898, EC 4.2.1.35). Catalysed by 3-isopropylmalate/(R)-2-methylmalate dehydratase large subunit: leuC; 3-isopropylmalate/(R)-2-methylmalate dehydratase small subunit: leuD.
(4) D-erythro-3-Methylmalate <=> 2-Oxobutanoate. 2-Oxobutanoate + CO2 + NADH + H+ <=> D-erythro-3-Methylmalate + NAD+ (R00994, EC 1.1.1.85). Catalysed by 3-isopropylmalate dehydrogenase: leuB.

## Hydroxyproline degradation, trans-4-hydroxy-L-proline => 2-oxoglutarate (module M00948, partly present)
(1) Hydroxyproline <=> cis-4-Hydroxy-D-proline (R03296, EC 5.1.1.8). Catalysed by 4-hydroxyproline epimerase: H9N25_06020.
(2) cis-4-Hydroxy-D-proline <=> 1-Pyrroline-4-hydroxy-2-carboxylate. Reaction R11428. No gene is listed for this step.
(3) 1-Pyrroline-4-hydroxy-2-carboxylate <=> 2,5-Dioxopentanoate. 1-Pyrroline-4-hydroxy-2-carboxylate + H2O <=> 2,5-Dioxopentanoate + Ammonia (R02280, EC 3.5.4.22). Catalysed by 1-pyrroline-4-hydroxy-2-carboxylate deaminase: H9N25_06010.
(4) 2,5-Dioxopentanoate <=> 2-Oxoglutarate. 2,5-Dioxopentanoate + NADP+ + H2O <=> 2-Oxoglutarate + NADPH + H+ (R00264, EC 1.2.1.26, 1.2.1.3). Catalysed by aldehyde dehydrogenase (NAD+): H9N25_20360; 2,5-dioxopentanoate dehydrogenase: H9N25_06015.

## Thiamine salvage pathway, HMP/HET => TMP (module M00899, partly present)
(1) 5-(2-Hydroxyethyl)-4-methylthiazole <=> 4-Methyl-5-(2-phosphooxyethyl)thiazole. Reaction R04448. No gene is listed for this step.
(2) New starting compound: 4-Amino-5-hydroxymethyl-2-methylpyrimidine <=> 4-Amino-2-methyl-5-(phosphooxymethyl)pyrimidine. ATP + 4-Amino-5-hydroxymethyl-2-methylpyrimidine <=> ADP + 4-Amino-2-methyl-5-(phosphooxymethyl)pyrimidine (R03471, EC 2.7.1.49). Catalysed by hydroxymethylpyrimidine/phosphomethylpyrimidine kinase: thiD.
(3) 4-Amino-2-methyl-5-(phosphooxymethyl)pyrimidine <=> 4-Amino-5-hydroxymethyl-2-methylpyrimidine diphosphate. Reaction R04509 (thiD), as in step 7 of module M00127.
(4) 4-Amino-5-hydroxymethyl-2-methylpyrimidine diphosphate + 4-Methyl-5-(2-phosphooxyethyl)thiazole <=> Thiamin monophosphate. 4-Amino-5-hydroxymethyl-2-methylpyrimidine diphosphate + 4-Methyl-5-(2-phosphooxyethyl)thiazole <=> Diphosphate + Thiamin monophosphate (R03223, EC 2.5.1.3). Catalysed by thiamine-phosphate pyrophosphorylase: H9N25_19340, H9N25_19475.

## Serine biosynthesis, glycerate-3P => serine (module M00020, partly present)
(1) 3-Phospho-D-glycerate <=> 3-Phosphonooxypyruvate. 3-Phospho-D-glycerate + NAD+ <=> 3-Phosphonooxypyruvate + NADH + H+ (R01513, EC 1.1.1.95). Catalysed by D-3-phosphoglycerate dehydrogenase / 2-oxoglutarate reductase: H9N25_09740, H9N25_21605, H9N25_22105.
(2) 3-Phosphonooxypyruvate <=> O-Phospho-L-serine. O-Phospho-L-serine + 2-Oxoglutarate <=> 3-Phosphonooxypyruvate + L-Glutamate (R04173, EC 2.6.1.52). Catalysed by phosphoserine aminotransferase: serC (H9N25_04245), serC (H9N25_09745).
(3) O-Phospho-L-serine <=> L-Serine. Reaction R00582. No gene is listed for this step.

## Assimilatory nitrate reduction, nitrate => ammonia (module M00531, partly present)
(1) Nitrate <=> Nitrite. Nitrite + H2O + 2 Oxidized ferredoxin <=> Nitrate + 2 Reduced ferredoxin (R00791, EC 1.7.7.2). Catalysed by ferredoxin-nitrate reductase: H9N25_09940.
(2) Nitrite <=> Ammonia. Ammonia + 3 NAD+ + 2 H2O <=> Nitrite + 3 NADH + 3 H+ (R00787, EC 1.7.1.15). Catalysed by nitrite reductase (NADH) small subunit: nirD (H9N25_09925).

## UDP-GalNAcA biosynthesis, UDP-GlcNAc => UDP-GalNAcA (module M01036, partly present)
(1) UDP-N-acetyl-alpha-D-glucosamine <=> UDP-N-acetyl-2-amino-2-deoxy-D-glucuronate. UDP-N-acetyl-alpha-D-glucosamine + 2 NAD+ + H2O <=> UDP-N-acetyl-2-amino-2-deoxy-D-glucuronate + 2 NADH + 2 H+ (R00421, EC 1.1.1.136). Catalysed by UDP-N-acetyl-D-glucosamine/UDP-N-acetyl-D-galactosamine dehydrogenase: H9N25_07735, H9N25_18610.
(2) UDP-N-acetyl-2-amino-2-deoxy-D-glucuronate <=> UDP-N-acetyl-D-galactosaminuronic acid. Reaction R08706. No gene is listed for this step.
(3) From the substrate of step 1: UDP-N-acetyl-alpha-D-glucosamine <=> UDP-N-acetyl-D-galactosamine. Reaction R00418. No gene is listed for this step.
(4) UDP-N-acetyl-D-galactosamine <=> UDP-N-acetyl-D-galactosaminuronic acid. UDP-N-acetyl-D-galactosamine + 2 NAD+ + H2O <=> UDP-N-acetyl-D-galactosaminuronic acid + 2 NADH + 2 H+ (R06894, EC 1.1.1.-). Catalysed by UDP-N-acetyl-D-glucosamine/UDP-N-acetyl-D-galactosamine dehydrogenase: H9N25_07735, H9N25_18610.

## Zeaxanthin biosynthesis, lycopene => beta-carotene => zeaxanthin (module M01045, partly present)
(1) Lycopene <=> gamma-Carotene. Reaction R05341. No gene is listed for this step.
(2) gamma-Carotene <=> beta-Carotene. Reaction R03824. No gene is listed for this step.
(3) beta-Carotene => beta-Cryptoxanthin. beta-Carotene + 2 Reduced ferredoxin + H+ + Oxygen <=> beta-Cryptoxanthin + 2 Oxidized ferredoxin + H2O (R07558, EC 1.14.15.24). Catalysed by beta-carotene 3-hydroxylase: H9N25_23075.
(4) beta-Cryptoxanthin => Zeaxanthin. beta-Cryptoxanthin + 2 Reduced ferredoxin + H+ + Oxygen <=> Zeaxanthin + 2 Oxidized ferredoxin + H2O (R07559, EC 1.14.15.24). Catalysed by beta-carotene 3-hydroxylase: H9N25_23075.

## Further reactions
(S)-3-Hydroxyhexadecanoyl-CoA <=> 3-Oxopalmitoyl-CoA. (S)-3-Hydroxyhexadecanoyl-CoA + NAD+ <=> 3-Oxopalmitoyl-CoA + NADH + H+ (R04737, EC 1.1.1.35). Catalysed by 3-hydroxyacyl-CoA dehydrogenase: H9N25_17035.
3-Oxopalmitoyl-CoA <=> Tetradecanoyl-CoA + Acetyl-CoA. Tetradecanoyl-CoA + Acetyl-CoA <=> CoA + 3-Oxopalmitoyl-CoA (R03991, EC 2.3.1.16). Catalysed by acetyl-CoA acyltransferase: H9N25_17030.
(S)-3-Hydroxytetradecanoyl-CoA <=> 3-Oxotetradecanoyl-CoA. (S)-3-Hydroxytetradecanoyl-CoA + NAD+ <=> 3-Oxotetradecanoyl-CoA + NADH (R04739, EC 1.1.1.35). Catalysed by 3-hydroxyacyl-CoA dehydrogenase: H9N25_17035.
3-Oxotetradecanoyl-CoA <=> Lauroyl-CoA + Acetyl-CoA. Lauroyl-CoA + Acetyl-CoA <=> CoA + 3-Oxotetradecanoyl-CoA (R03858, EC 2.3.1.16). Catalysed by acetyl-CoA acyltransferase: H9N25_17030.
(S)-3-Hydroxydodecanoyl-CoA <=> 3-Oxododecanoyl-CoA. (S)-3-Hydroxydodecanoyl-CoA + NAD+ <=> 3-Oxododecanoyl-CoA + NADH + H+ (R04741, EC 1.1.1.35). Catalysed by 3-hydroxyacyl-CoA dehydrogenase: H9N25_17035.
3-Oxododecanoyl-CoA <=> Decanoyl-CoA + Acetyl-CoA. Decanoyl-CoA + Acetyl-CoA <=> CoA + 3-Oxododecanoyl-CoA (R04742, EC 2.3.1.16). Catalysed by acetyl-CoA acyltransferase: H9N25_17030.
(S)-Hydroxydecanoyl-CoA <=> 3-Oxodecanoyl-CoA. (S)-Hydroxydecanoyl-CoA + NAD+ <=> 3-Oxodecanoyl-CoA + NADH + H+ (R04743, EC 1.1.1.35). Catalysed by 3-hydroxyacyl-CoA dehydrogenase: H9N25_17035.
3-Oxodecanoyl-CoA <=> Octanoyl-CoA + Acetyl-CoA. Octanoyl-CoA + Acetyl-CoA <=> CoA + 3-Oxodecanoyl-CoA (R03778, EC 2.3.1.16). Catalysed by acetyl-CoA acyltransferase: H9N25_17030.
(S)-3-Hydroxyoctanoyl-CoA <=> 3-Oxooctanoyl-CoA. (S)-3-Hydroxyoctanoyl-CoA + NAD+ <=> 3-Oxooctanoyl-CoA + NADH + H+ (R04745, EC 1.1.1.35). Catalysed by 3-hydroxyacyl-CoA dehydrogenase: H9N25_17035.
3-Oxooctanoyl-CoA <=> Hexanoyl-CoA + Acetyl-CoA. Hexanoyl-CoA + Acetyl-CoA <=> CoA + 3-Oxooctanoyl-CoA (R04747, EC 2.3.1.16). Catalysed by acetyl-CoA acyltransferase: H9N25_17030.
(S)-Hydroxyhexanoyl-CoA <=> 3-Oxohexanoyl-CoA. (S)-Hydroxyhexanoyl-CoA + NAD+ <=> 3-Oxohexanoyl-CoA + NADH + H+ (R04748, EC 1.1.1.35). Catalysed by 3-hydroxyacyl-CoA dehydrogenase: H9N25_17035.
3-Oxohexanoyl-CoA <=> Butanoyl-CoA + Acetyl-CoA. Acetyl-CoA + Butanoyl-CoA <=> CoA + 3-Oxohexanoyl-CoA (R01177, EC 2.3.1.16, 2.3.1.9). Catalysed by acetyl-CoA C-acetyltransferase: H9N25_06725; acetyl-CoA acyltransferase: H9N25_17030.
Crotonoyl-CoA <=> (S)-3-Hydroxybutanoyl-CoA. (S)-3-Hydroxybutanoyl-CoA <=> Crotonoyl-CoA + H2O (R03026, EC 4.2.1.150). Catalysed by short-chain-enoyl-CoA hydratase: H9N25_19295.
(S)-3-Hydroxybutanoyl-CoA <=> Acetoacetyl-CoA. (S)-3-Hydroxybutanoyl-CoA + NAD+ <=> Acetoacetyl-CoA + NADH + H+ (R01975, EC 1.1.1.35). Catalysed by 3-hydroxyacyl-CoA dehydrogenase: H9N25_17035.
Acetoacetyl-CoA <=> Acetyl-CoA. 2 Acetyl-CoA <=> CoA + Acetoacetyl-CoA (R00238, EC 2.3.1.16, 2.3.1.9). Catalysed by acetyl-CoA C-acetyltransferase: H9N25_06725; acetyl-CoA acyltransferase: H9N25_17030.
3-Oxopropanoate <=> 3-Hydroxypropanoate. 3-Hydroxypropanoate + NADP+ <=> 3-Oxopropanoate + NADPH + H+ (R09289, EC 1.1.1.-). Catalysed by 3-hydroxy acid dehydrogenase / malonic semialdehyde reductase: H9N25_14670.
3-Oxo-OPC8-CoA <=> OPC6-CoA. OPC6-CoA + Acetyl-CoA <=> CoA + 3-Oxo-OPC8-CoA (R07891, EC 2.3.1.16). Catalysed by acetyl-CoA acyltransferase: H9N25_17030.
3-Oxo-OPC6-CoA <=> OPC4-CoA. OPC4-CoA + Acetyl-CoA <=> CoA + 3-Oxo-OPC6-CoA (R07895, EC 2.3.1.16). Catalysed by acetyl-CoA acyltransferase: H9N25_17030.
3-Oxo-OPC4-CoA <=> (+)-7-Isojasmonic acid CoA. (+)-7-Isojasmonic acid CoA + Acetyl-CoA <=> CoA + 3-Oxo-OPC4-CoA (R07899, EC 2.3.1.16). Catalysed by acetyl-CoA acyltransferase: H9N25_17030.
(2S)-Ethylmalonyl-CoA <=> (2R)-Ethylmalonyl-CoA (R09979, EC 5.1.99.1). Catalysed by methylmalonyl-CoA/ethylmalonyl-CoA epimerase: mce.
2-Oxoglutarate <=> L-Glutamate. L-Glutamate + NADP+ + H2O <=> 2-Oxoglutarate + Ammonia + NADPH + H+ (R00248, EC 1.4.1.13, 1.4.1.3). Catalysed by glutamate dehydrogenase (NAD(P)+): H9N25_03665; glutamate synthase (NADPH) large chain: gltB (H9N25_08715); glutamate synthase (NADPH) small chain: H9N25_08720.
Uroporphyrinogen III <=> Precorrin 2. 2 S-Adenosyl-L-methionine + Uroporphyrinogen III <=> 2 S-Adenosyl-L-homocysteine + Precorrin 2 (R03194, EC 2.1.1.107). Catalysed by uroporphyrin-III C-methyltransferase: cobA (H9N25_04395), cobA (H9N25_04430), cobA (H9N25_09915).
trans-Anhydromevalonate 5-phosphate <=> Isopentenyl phosphate. trans-Anhydromevalonate 5-phosphate <=> Isopentenyl phosphate + CO2 (R12895, EC 4.1.1.126). Catalysed by flavin prenyltransferase: H9N25_06470.
Glutaryl-CoA <=> Crotonoyl-CoA. Glutaryl-CoA + Electron-transferring flavoprotein <=> Crotonoyl-CoA + Reduced electron-transferring flavoprotein + CO2 (R02488, EC 1.3.8.6). Catalysed by glutaryl-CoA dehydrogenase: H9N25_09215, H9N25_14045.
1,4-Dihydroxy-2-naphthoyl-CoA <=> 1,4-Dihydroxy-2-naphthoate. 1,4-Dihydroxy-2-naphthoyl-CoA + H2O <=> 1,4-Dihydroxy-2-naphthoate + CoA (R07262, EC 3.1.2.28). Catalysed by 1,4-dihydroxy-2-naphthoyl-CoA hydrolase: H9N25_20585.
L-2-Aminoadipate 6-semialdehyde <=> L-2-Aminoadipate (R13037). Catalysed by L-aminoadipate-semialdehyde dehydrogenase: H9N25_19095.
Hydroxypyruvate <=> D-Glycerate. D-Glycerate + NAD+ <=> Hydroxypyruvate + NADH + H+ (R01388, EC 1.1.1.26). Catalysed by glyoxylate reductase: H9N25_16715.
Uridine <=> alpha-D-Ribose 1-phosphate. Uridine + Orthophosphate <=> Uracil + alpha-D-Ribose 1-phosphate (R01876, EC 2.4.2.2, 2.4.2.3). Catalysed by uridine phosphorylase: H9N25_09320; purine/pyrimidine-nucleoside phosphorylase: H9N25_11220.
Demethylmenaquinol <=> Menaquinol. Demethylmenaquinol + S-Adenosyl-L-methionine <=> Menaquinol + S-Adenosyl-L-homocysteine (R09736, EC 2.1.1.163). Catalysed by demethylmenaquinone methyltransferase / 2-methoxy-6-polyprenyl-1,4-benzoquinol methylase: ubiE (H9N25_14680).
4-Hydroxybenzoate + all-trans-Polyprenyl diphosphate <=> 4-Hydroxy-3-polyprenylbenzoate. all-trans-Polyprenyl diphosphate + 4-Hydroxybenzoate <=> 4-Hydroxy-3-polyprenylbenzoate + Diphosphate (R05000, EC 2.5.1.39). Catalysed by 4-hydroxybenzoate polyprenyltransferase: H9N25_14690.
4-Hydroxy-3-polyprenylbenzoate <=> 2-Polyprenylphenol. 2-Polyprenylphenol + CO2 <=> 4-Hydroxy-3-polyprenylbenzoate (R04985, EC 4.1.1.98). Catalysed by 4-hydroxy-3-polyprenylbenzoate decarboxylase: H9N25_06610; flavin prenyltransferase: H9N25_06470.
2-Methoxy-6-all-trans-polyprenyl-1,4-benzoquinol <=> 5-Methoxy-2-methyl-3-(all-trans-polyprenyl)benzene-1,4-diol. S-Adenosyl-L-methionine + 2-Methoxy-6-all-trans-polyprenyl-1,4-benzoquinol <=> S-Adenosyl-L-homocysteine + 5-Methoxy-2-methyl-3-(all-trans-polyprenyl)benzene-1,4-diol (R09737, EC 2.1.1.201). Catalysed by demethylmenaquinone methyltransferase / 2-methoxy-6-polyprenyl-1,4-benzoquinol methylase: ubiE.
D-Xylulose <=> D-Xylulose 5-phosphate. ATP + D-Xylulose <=> ADP + D-Xylulose 5-phosphate (R01639, EC 2.7.1.17). Catalysed by xylulokinase: H9N25_19025.
Cob(II)yrinate a,c diamide <=> Adenosyl cobyrinate a,c diamide. 2 ATP + 2 Cob(II)yrinate a,c diamide + [Reduced NADPH---hemoprotein reductase] <=> 2 Triphosphate + 2 Adenosyl cobyrinate a,c diamide + [Oxidized NADPH---hemoprotein reductase] (R12184, EC 2.5.1.17). Catalysed by cob(I)alamin adenosyltransferase: H9N25_07360.
(GlcA)2 (GlcNAc)2 (S)2 <=> (GlcA)2 (GlcNAc)1 (S)2. G13038 + H2O <=> G13039 + N-Acetyl-D-glucosamine (R07816, EC 3.2.1.50). Catalysed by alpha-N-acetylglucosaminidase: H9N25_06880.
Phenylacetyl-CoA <=> 2-(1,2-Epoxy-1,2-dihydrophenyl)acetyl-CoA. Phenylacetyl-CoA + Oxygen + NADPH + H+ <=> 2-(1,2-Epoxy-1,2-dihydrophenyl)acetyl-CoA + H2O + NADP+ (R09838, EC 1.14.13.149). Catalysed by ring-1,2-phenylacetyl-CoA epoxidase subunit PaaE: H9N25_23865.
(3S)-3-Hydroxyadipyl-CoA <=> 3-Oxoadipyl-CoA. (3S)-3-Hydroxyadipyl-CoA + NAD+ <=> 3-Oxoadipyl-CoA + NADH + H+ (R06941, EC 1.1.1.157). Catalysed by 3-hydroxybutyryl-CoA dehydrogenase: H9N25_07560.
3-Oxoadipyl-CoA <=> Succinyl-CoA. Succinyl-CoA + Acetyl-CoA <=> CoA + 3-Oxoadipyl-CoA (R00829, EC 2.3.1.16). Catalysed by acetyl-CoA acyltransferase: H9N25_17030.
3,4-Dihydroxy-L-phenylalanine <=> 4,5-seco-Dopa. 3,4-Dihydroxy-L-phenylalanine + Oxygen <=> 4,5-seco-Dopa (R08836, EC 1.13.11.-). Catalysed by 4,5-DOPA dioxygenase extradiol: ygiD (H9N25_20380).
Coproporphyrin III <=> Fe-coproporphyrin III. Fe-coproporphyrin III + 2 H+ <=> Coproporphyrin III + Fe2+ (R11329, EC 4.99.1.9). Catalysed by protoporphyrin/coproporphyrin ferrochelatase: hemH.
L-Tryptophan <=> L-Formylkynurenine. L-Tryptophan + Oxygen <=> L-Formylkynurenine (R00678, EC 1.13.11.11). Catalysed by tryptophan 2,3-dioxygenase: H9N25_21615.
3-Hydroxy-L-kynurenine <=> 3-Hydroxyanthranilate. 3-Hydroxy-L-kynurenine + H2O <=> 3-Hydroxyanthranilate + L-Alanine (R02668, EC 3.7.1.3). Catalysed by kynureninase: kynU (H9N25_09485).
(Z)-But-2-ene-1,2,3-tricarboxylate <=> (2S,3R)-3-Hydroxybutane-1,2,3-tricarboxylate. (2S,3R)-3-Hydroxybutane-1,2,3-tricarboxylate <=> (Z)-But-2-ene-1,2,3-tricarboxylate + H2O (R04425, EC 4.2.1.99). Catalysed by aconitate hydratase 2 / 2-methylisocitrate dehydratase: H9N25_15955.
L-Leucine <=> 4-Methyl-2-oxopentanoate. L-Leucine + 2-Oxoglutarate <=> 4-Methyl-2-oxopentanoate + L-Glutamate (R01090, EC 2.6.1.42). Catalysed by branched-chain amino acid aminotransferase: ilvE, H9N25_21620.
4-Methyl-2-oxopentanoate + Thiamin diphosphate <=> 3-Methyl-1-hydroxybutyl-ThPP + CO2 (R07601, EC 1.2.4.4). Catalysed by 2-oxoisovalerate dehydrogenase E1 component: H9N25_17805.
3-Methyl-1-hydroxybutyl-ThPP + Enzyme N6-(lipoyl)lysine <=> [Dihydrolipoyllysine-residue (2-methylpropanoyl)transferase] S-(3-methylbutanoyl)dihydrolipoyllysine + Thiamin diphosphate (R07602, EC 1.2.4.4). Catalysed by 2-oxoisovalerate dehydrogenase E1 component: H9N25_17805.
3-Methylcrotonyl-CoA <=> 3-Methylglutaconyl-CoA. ATP + 3-Methylcrotonyl-CoA + HCO3- <=> ADP + Orthophosphate + 3-Methylglutaconyl-CoA (R04138, EC 6.4.1.4). Catalysed by 3-methylcrotonyl-CoA carboxylase beta subunit: H9N25_11165.
(S)-3-Hydroxy-3-methylglutaryl-CoA <=> Acetoacetate. (S)-3-Hydroxy-3-methylglutaryl-CoA <=> Acetyl-CoA + Acetoacetate (R01360, EC 4.1.3.4). Catalysed by hydroxymethylglutaryl-CoA lyase: H9N25_12620.
L-Galactose <=> L-Galactono-1,4-lactone. L-Galactose + NAD+ <=> L-Galactono-1,4-lactone + NADH + H+ (R07675, EC 1.1.1.122). Catalysed by D-threo-aldose 1-dehydrogenase: H9N25_04005.
Coenzyme M 7-mercaptoheptanoylthreonine-phosphate heterodisulfide <=> Coenzyme B + Coenzyme M. Coenzyme M 7-mercaptoheptanoylthreonine-phosphate heterodisulfide + Dihydromethanophenazine <=> Coenzyme B + Coenzyme M + Methanophenazine (R04540, EC 1.8.98.1). Catalysed by heterodisulfide reductase subunit D: H9N25_02790.
Anthraniloyl-CoA <=> 2-Methylquinolin-4-ol. Anthraniloyl-CoA + 2 Malonyl-CoA <=> 2-Methylquinolin-4-ol + 3 CO2 + 3 CoA (R12049, EC 2.3.1.-). Catalysed by acyl carrier protein: H9N25_13425, H9N25_16080, H9N25_18085.
Indoleglycerol phosphate <=> Indole. Indoleglycerol phosphate <=> Indole + D-Glyceraldehyde 3-phosphate (R02340, EC 4.2.1.20). Catalysed by tryptophan synthase alpha chain: H9N25_05305; tryptophan synthase beta chain: trpB.
L-Gulonate <=> L-Gulono-1,4-lactone. L-Gulono-1,4-lactone + H2O <=> L-Gulonate (R02933, EC 3.1.1.17). Catalysed by gluconolactonase: H9N25_12185.
5,10-Methylenetetrahydrofolate <=> 5-Methyltetrahydrofolate. 5-Methyltetrahydrofolate + NAD+ <=> 5,10-Methylenetetrahydrofolate + NADH + H+ (R07168, EC 1.5.1.54). Catalysed by methylenetetrahydrofolate reductase (NADH): metF (H9N25_22370).
2-Oxo-3-hydroxy-4-phosphobutanoate <=> O-Phospho-4-hydroxy-L-threonine. O-Phospho-4-hydroxy-L-threonine + 2-Oxoglutarate <=> 2-Oxo-3-hydroxy-4-phosphobutanoate + L-Glutamate (R05085, EC 2.6.1.52). Catalysed by phosphoserine aminotransferase: serC.
3-Amino-2-oxopropyl phosphate <=> Pyridoxine phosphate. 3-Amino-2-oxopropyl phosphate + 1-Deoxy-D-xylulose 5-phosphate <=> Pyridoxine phosphate + Orthophosphate + 2 H2O (R05838, EC 2.6.99.2). Catalysed by pyridoxine 5-phosphate synthase: H9N25_23960.
Pyridoxine phosphate <=> Pyridoxal phosphate. Pyridoxine phosphate + Oxygen <=> Hydrogen peroxide + Pyridoxal phosphate (R00278, EC 1.4.3.5). Catalysed by pyridoxamine 5'-phosphate oxidase: pdxH (H9N25_07565).
D-Galactonate <=> 2-Dehydro-3-deoxy-D-galactonate. D-Galactonate <=> 2-Dehydro-3-deoxy-D-galactonate + H2O (R03033, EC 4.2.1.6). Catalysed by galactonate dehydratase: H9N25_05600.
D-Glyceraldehyde 3-phosphate <=> 3-Phospho-D-glycerate. D-Glyceraldehyde 3-phosphate + NADP+ + H2O <=> 3-Phospho-D-glycerate + NADPH + H+ (R01058, EC 1.2.1.9). Catalysed by glyceraldehyde-3-phosphate dehydrogenase (NADP+): H9N25_19160.
Thiamin monophosphate <=> Thiamine. Thiamin monophosphate + H2O <=> Thiamine + Orthophosphate (R02135, EC 3.1.3.1, 3.1.3.100). Catalysed by alkaline phosphatase: H9N25_05970; ribosome biogenesis GTPase / thiamine phosphate phosphatase: rsgA (H9N25_22240), rsgA (H9N25_22770).
